Exchange and demand reactions in Hoylesella enoeca
Subsystem of 76123.5 (emmamglass/ProbioticsAndWomensHealth), a genome-scale metabolic model of Hoylesella enoeca. It holds 51 reactions.

Boundary reactions, extracellular, both ways: L-Phenylalanine; Fe2+; Nitrate; BIOT; Mg; Na+; Thiamin; Cl-; L-Methionine; L-Histidine; Mn2+; Trithionate; Folate; Phosphate; Citrulline; D-Fructose; L-Valine; PAN; Pyridoxol; L-Tyrosine; Co2+; K+; L-Cysteine; L-Tryptophan; 3-Oxalomalate; Deoxycytidine; Ca2+; Nicotinamide; L-Alanine; D-Ribose; L-Leucine; L-Proline; Oxaloacetate; Riboflavin; H+; Nitrite; Menaquinol 8; H2O; D-mannose-6-phosphate; L-Arginine; L-Asparagine; L-Aspartate; L-Glutamine; L-Glutamate; Glycine; L-Isoleucine; L-Lysine; L-Serine; L-Threonine; D-Glucose.

Boundary reactions, cytosol, leaves the system: Biomass.